Other glycan degradation - Aggregatibacter actinomycetemcomitans 624
KEGG pathway aact00511
Organism: Aggregatibacter actinomycetemcomitans 624 (Prokaryotes > Bacteria > other Gammaproteobacteria > Aggregatibacter)
The steps and any description are KEGG's general ones. This genome's genes are matched to them by orthology.
Class: Metabolism > Glycan biosynthesis and metabolism

Genes:
* ACT75_07730: molecular chaperone TorD [K12373; EC 3.2.1.52]
